A KEGG organism pathway
Organism: Escherichia coli K-12 BW2952 (Prokaryotes > Bacteria > Enterobacteria > Escherichia)
Derived from the reference map by orthology, which does not show that the pathway is active here.

Reaction sequence 1:
1. Pyruvate + Thiamin diphosphate => 2-(alpha-Hydroxyethyl)thiamine diphosphate. Pyruvate + Thiamin diphosphate <=> 2-(alpha-Hydroxyethyl)thiamine diphosphate + CO2 (R00014, EC 1.2.4.1). Catalysed by pyruvate dehydrogenase E1 component: aceE (BWG_0107).
2. 2-(alpha-Hydroxyethyl)thiamine diphosphate + Enzyme N6-(lipoyl)lysine <=> [Dihydrolipoyllysine-residue acetyltransferase] S-acetyldihydrolipoyllysine + Thiamin diphosphate (R03270, EC 1.2.4.1). Catalysed by pyruvate dehydrogenase E1 component: aceE.
3. [Dihydrolipoyllysine-residue acetyltransferase] S-acetyldihydrolipoyllysine => Acetyl-CoA + Enzyme N6-(dihydrolipoyl)lysine. Acetyl-CoA + Enzyme N6-(dihydrolipoyl)lysine <=> CoA + [Dihydrolipoyllysine-residue acetyltransferase] S-acetyldihydrolipoyllysine (R02569, EC 2.3.1.12). Catalysed by pyruvate dehydrogenase E2 component (dihydrolipoyllysine-residue acetyltransferase): aceF (BWG_0108).
  Alternative to steps 1-3: Pyruvate => Acetyl-CoA. Pyruvate + CoA + NAD+ <=> Acetyl-CoA + CO2 + NADH + H+ (R00209, EC 1.2.1.104). Catalysed by pyruvate dehydrogenase E1 component: aceE; dihydrolipoyl dehydrogenase: lpd (BWG_0109); pyruvate dehydrogenase E2 component (dihydrolipoyllysine-residue acetyltransferase): aceF. Alternatively: 2 Reduced ferredoxin + Acetyl-CoA + CO2 + 2 H+ <=> 2 Oxidized ferredoxin + Pyruvate + CoA (R01196, EC 1.2.7.1). Catalysed by pyruvate-ferredoxin/flavodoxin oxidoreductase: ydbK (BWG_1206). Alternatively: Pyruvate + CoA + Oxidized flavodoxin <=> Acetyl-CoA + CO2 + Reduced flavodoxin (R10866, EC 1.2.8.1). Catalysed by pyruvate-ferredoxin/flavodoxin oxidoreductase: ydbK.
4. Enzyme N6-(dihydrolipoyl)lysine <=> Enzyme N6-(lipoyl)lysine. Enzyme N6-(dihydrolipoyl)lysine + NAD+ <=> Enzyme N6-(lipoyl)lysine + NADH + H+ (R07618, EC 1.8.1.4). Catalysed by dihydrolipoyl dehydrogenase: lpd.

Reaction sequence 2:
1. Octanoyl-[acp] => [Lipoyl-carrier protein E2]-N6-octanoyl-L-lysine. Octanoyl-[acp] + Lipoyl-carrier protein E2 <=> [Lipoyl-carrier protein E2]-N6-octanoyl-L-lysine + Acyl-carrier protein (R12427, EC 2.3.1.181). Catalysed by lipoyl(octanoyl) transferase: lipB (BWG_0501).
2. [Lipoyl-carrier protein E2]-N6-octanoyl-L-lysine => Enzyme N6-(dihydrolipoyl)lysine. [Lipoyl-carrier protein E2]-N6-octanoyl-L-lysine + [Fe-S] cluster scaffold protein carrying a [4Fe-4S]2+ cluster + 2 S-Adenosyl-L-methionine + 2 Reduced [2Fe-2S] ferredoxin + 8 H+ <=> Enzyme N6-(dihydrolipoyl)lysine + [Fe-S] cluster scaffold protein + 2 Hydrogen sulfide + 4 Fe2+ + 2 L-Methionine + 2 5'-Deoxyadenosine + 2 Oxidized [2Fe-2S] ferredoxin (R12423, EC 2.8.1.8). Catalysed by lipoyl synthase: lipA (BWG_0499).
3. From the substrate of step 1: Octanoyl-[acp] => [Glycine cleavage system H]-N6-octanoyl-L-lysine. Octanoyl-[acp] + Glycine cleavage system H <=> [Glycine cleavage system H]-N6-octanoyl-L-lysine + Acyl-carrier protein (R12428, EC 2.3.1.181). Catalysed by lipoyl(octanoyl) transferase: lipB.
4. [Glycine cleavage system H]-N6-octanoyl-L-lysine => Dihydrolipoylprotein. [Glycine cleavage system H]-N6-octanoyl-L-lysine + [Fe-S] cluster scaffold protein carrying a [4Fe-4S]2+ cluster + 2 S-Adenosyl-L-methionine + 2 Reduced [2Fe-2S] ferredoxin + 8 H+ <=> Dihydrolipoylprotein + [Fe-S] cluster scaffold protein + 2 Hydrogen sulfide + 4 Fe2+ + 2 L-Methionine + 2 5'-Deoxyadenosine + 2 Oxidized [2Fe-2S] ferredoxin (R12424, EC 2.8.1.8). Catalysed by lipoyl synthase: lipA.

Reaction sequence 3:
1. Glycine + Lipoylprotein <=> [Protein]-S8-aminomethyldihydrolipoyllysine + CO2 (R03425, EC 1.4.4.2). Catalysed by glycine cleavage system P protein (glycine dehydrogenase): gcvP (BWG_2628).
2. [Protein]-S8-aminomethyldihydrolipoyllysine + Tetrahydrofolate <=> Dihydrolipoylprotein + 5,10-Methylenetetrahydrofolate + Ammonia (R04125, EC 2.1.2.10). Catalysed by glycine cleavage system T protein (aminomethyltransferase): gcvT (BWG_2630).
3. Dihydrolipoylprotein <=> Lipoylprotein. Dihydrolipoylprotein + NAD+ <=> Lipoylprotein + NADH + H+ (R03815, EC 1.8.1.4). Catalysed by dihydrolipoyl dehydrogenase: lpd.
4. From the substrate of step 2: Glycine + Tetrahydrofolate => Ammonia + 5,10-Methylenetetrahydrofolate. Glycine + Tetrahydrofolate + NAD+ <=> 5,10-Methylenetetrahydrofolate + Ammonia + CO2 + NADH + H+ (R01221, EC 1.4.1.27). Catalysed by glycine cleavage system P protein (glycine dehydrogenase): gcvP; dihydrolipoyl dehydrogenase: lpd; glycine cleavage system T protein (aminomethyltransferase): gcvT; glycine cleavage system H protein: gcvH (BWG_2629).

Further reactions:
  2-Oxoglutarate + Thiamin diphosphate => 3-Carboxy-1-hydroxypropyl-ThPP. 2-Oxoglutarate + Thiamin diphosphate <=> 3-Carboxy-1-hydroxypropyl-ThPP + CO2 (R00621, EC 1.2.4.2). Catalysed by 2-oxoglutarate dehydrogenase E1 component: sucA (BWG_0584).
  3-Carboxy-1-hydroxypropyl-ThPP + Enzyme N6-(lipoyl)lysine <=> [Dihydrolipoyllysine-residue succinyltransferase] S-succinyldihydrolipoyllysine + Thiamin diphosphate (R03316, EC 1.2.4.2). Catalysed by 2-oxoglutarate dehydrogenase E1 component: sucA.
  [Dihydrolipoyllysine-residue succinyltransferase] S-glutaryldihydrolipoyllysine => Enzyme N6-(dihydrolipoyl)lysine + Glutaryl-CoA. Glutaryl-CoA + Enzyme N6-(dihydrolipoyl)lysine <=> CoA + [Dihydrolipoyllysine-residue succinyltransferase] S-glutaryldihydrolipoyllysine (R02571, EC 2.3.1.61). Catalysed by 2-oxoglutarate dehydrogenase E2 component (dihydrolipoamide succinyltransferase): sucB (BWG_0585).
  [Dihydrolipoyllysine-residue succinyltransferase] S-succinyldihydrolipoyllysine => Succinyl-CoA + Enzyme N6-(dihydrolipoyl)lysine. Succinyl-CoA + Enzyme N6-(dihydrolipoyl)lysine <=> CoA + [Dihydrolipoyllysine-residue succinyltransferase] S-succinyldihydrolipoyllysine (R02570, EC 2.3.1.61). Catalysed by 2-oxoglutarate dehydrogenase E2 component (dihydrolipoamide succinyltransferase): sucB.
  (R)-Lipoate => Lipoyl-AMP. ATP + (R)-Lipoate <=> Diphosphate + Lipoyl-AMP (R07770, EC 6.3.1.20). Catalysed by lipoate---protein ligase: lplA (BWG_4078).
  Octanoic acid => [Lipoyl-carrier protein E2]-N6-octanoyl-L-lysine. ATP + Octanoic acid + Lipoyl-carrier protein E2 <=> [Lipoyl-carrier protein E2]-N6-octanoyl-L-lysine + AMP + Diphosphate (R12429, EC 6.3.1.20). Catalysed by lipoate---protein ligase: lplA.
  (R)-Lipoate => Lipoylprotein. ATP + (R)-Lipoate + Glycine cleavage system H <=> Lipoylprotein + AMP + Diphosphate (R12433, EC 6.3.1.20). Catalysed by lipoate---protein ligase: lplA.
  Dihydrolipoate => Dihydrolipoyl-AMP. ATP + Dihydrolipoate <=> Dihydrolipoyl-AMP + Diphosphate (R12434). Catalysed by lipoate---protein ligase: lplA.
  (R)-Lipoate => Enzyme N6-(lipoyl)lysine. ATP + (R)-Lipoate + Lipoyl-carrier protein E2 <=> Enzyme N6-(lipoyl)lysine + AMP + Diphosphate (R12449, EC 6.3.1.20). Catalysed by lipoate---protein ligase: lplA.

Name of this pathway: Lipoic acid metabolism - Escherichia coli K-12 BW2952
KEGG pathway ebw00785
Class: Metabolism > Metabolism of cofactors and vitamins

Modules complete in this genome:
  Glycine cleavage system (M00621)
  Pyruvate oxidation, pyruvate => acetyl-CoA (M00307)
  Lipoic acid biosynthesis, plants and bacteria, octanoyl-ACP => dihydrolipoyl-E2/H (M00881)
